Methionine and cysteine metabolism in Pseudomonas aeruginosa 2192
Subsystem of AGORA2 Pseudomonas aeruginosa 2192, a genome-scale metabolic model of Pseudomonas aeruginosa 2192, version 2.01. It holds 32 reactions and 56 genes.
Reactions are grouped by the subsystem they have in other AGORA2 strains.

reaction | equation | compartment | EC | gene rule | PMID
HKMPPI: 2-Hydroxy-3-keto-5-methylthiopentenyl-1-phosphate isomerase | 2-Hydroxy-3-keto-5-methylthiopentenyl-1-phosphate -> 2,3-diketo-5-methylthio-1-phosphopentane | cytoplasm | 5.3.2.5 | PA2G_RS03345 | -
DKMPPD3: Acireductone Synthase (Homo Sapiens) | 2,3-diketo-5-methylthio-1-phosphopentane + H2O -> 1,2-Dihydroxy-5-(Methylthio)Pent-1-En-3-One + H+ + phosphate | cytoplasm | - | PA2G_RS03345 | -
DKMPPD2: Acireductone Dixoygenase 1 (Homo Sapiens) | 1,2-Dihydroxy-5-(Methylthio)Pent-1-En-3-One + O2 -> 2-keto-4-methylthiobutyrate + Formate + H+ | cytoplasm | - | PA2G_RS03340 | -
UNK3: 2-keto-4-methylthiobutyrate transamination | 2-keto-4-methylthiobutyrate + L-glutamate -> 2-Oxoglutarate + L-methionine | cytoplasm | 2.6.1.5, 2.6.1.57 | PA2G_RS16675 | -
METAT: Methionine Adenosyltransferase | ATP + H2O + L-methionine -> S-Adenosyl-L-methionine + phosphate + Diphosphate | cytoplasm | 2.5.1.6 | PA2G_RS22860 | -
5MTHCYST: Methyltransferase | 5 Methyltetrahydropteroyltri L glutamate + S-Adenosyl-L-homocysteine + H+ <-> S-Adenosyl-L-methionine + Tetrahydropteroyltri L glutamate | cytoplasm | 2.1.1.- | WP_003119172.1 or PA2G_RS04925 | -
AMETCMT: S-adenosyl-L-methionine:(S)-coclaurine-N-methyltransferase | S-Adenosyl-L-methionine + (S)-Coclaurine <-> S-Adenosyl-L-homocysteine + H+ + (S)-N-Methylcoclaurine | cytoplasm | - | WP_003090032.1 or PA2G_RS08580 | -
AHC: Adenosylhomocysteinase | S-Adenosyl-L-homocysteine + H2O <-> Adenosine + L-homocysteine | cytoplasm | 3.3.1.1 | PA2G_RS22275 or WP_004352107.1 or PA2G_RS03305 or WP_004351582.1 or PA2G_RS16925 | -
AHSERL3: O-Acetyl-L-homoserine acetate-lyase | O-Acetyl-L-homoserine + Reduced thioredoxin + thiosulfate(2-) <-> Acetate + H+ + L-homocysteine + Sulfite + Oxidized thioredoxin | cytoplasm | 2.5.1.49 | PA2G_RS25210 or PA2G_RS02745 or PA2G_RS12955 or PA2G_RS02735 | -
CYSS3r: cysteine synthase (Thiosulfate) | O-Acetyl-L-serine + Reduced thioredoxin + thiosulfate(2-) <-> Acetate + L-cysteine + H+ + Sulfite + Oxidized thioredoxin | cytoplasm | 2.5.1.47 | PA2G_RS00160 or PA2G_RS09335 or WP_003106153.1 or PA2G_RS06100 | -
CYSDS: Cysteine Desulfhydrase | L-cysteine + H2O -> Hydrogen sulfide + Ammonium + Pyruvate | cytoplasm | 4.4.1.1 | PA2G_RS22110 or WP_003117897.1 | -
AHSERL2: O-acetylhomoserine (thiol)-lyase | O-Acetyl-L-homoserine + Hydrogen sulfide -> Acetate + H+ + L-homocysteine | cytoplasm | 2.5.1.49 | PA2G_RS02735 or PA2G_RS25210 or PA2G_RS02745 or PA2G_RS12955 | -
CYSTS: Cystathionine Beta-Synthase | L-homocysteine + L-serine -> L-cystathionine + H2O | cytoplasm | 4.2.1.22 | PA2G_RS22105 or WP_003100955.1 or PA2G_RS22105 or WP_003100955.1 | -
CYSTGL: Cystathionine G-Lyase | L-cystathionine + H2O -> 2-Oxobutanoate + L-cysteine + Ammonium | cytoplasm | 4.4.1.1 | WP_003117897.1 or PA2G_RS22110 | -
METB1: O-Acetyl-L-homoserine succinate-lyase (adding cysteine) | O-Acetyl-L-homoserine + L-cysteine -> Acetate + L-cystathionine + H+ | cytoplasm | 2.5.1.48 | WP_004352339.1 | -
SHSL1r: O-succinylhomoserine lyase reversible | L-cysteine + O-Succinyl-L-homoserine <-> L-cystathionine + H+ + Succinate | cytoplasm | 4.2.99.9 | WP_004352339.1 | -
METSr: 5-MethyltetrahydrofolateL-homocysteine S-methyltransferase | 5-Methyltetrahydrofolate + L-homocysteine <-> H+ + L-methionine + 5,6,7,8-Tetrahydrofolate | cytoplasm | 2.1.1.13 | PA2G_RS04465 | -
METSOXR1r: L-methionine-S-oxide reductase, reversible | L-Methionine Sulfoxide + Reduced thioredoxin <-> H2O + L-methionine + Oxidized thioredoxin | cytoplasm | 1.8.4.13, 1.8.4.14 | PA2G_RS25245 | -
MTHPTGHM: 5 methyltetrahydropteroyltriglutamate homocysteine S methyltransferase | 5 Methyltetrahydropteroyltri L glutamate + L-homocysteine -> L-methionine + Tetrahydropteroyltri L glutamate | cytoplasm | 2.1.1.14 | PA2G_RS04925 or WP_003119172.1 | -
CYSS: cysteine synthase | O-Acetyl-L-serine + Hydrogen sulfide -> Acetate + L-cysteine + H+ | cytoplasm | 2.5.1.47 | PA2G_RS09335 or WP_003106153.1 or PA2G_RS06100 or PA2G_RS00160 or PA2G_RS31390 or WP_003102419.1 | -
SHSL2: O-succinylhomoserine lyase (H2S), irreversible | Hydrogen sulfide + O-Succinyl-L-homoserine -> H+ + L-homocysteine + Succinate | cytoplasm | 4.2.99.9 | PA2G_RS12955 or PA2G_RS25210 or WP_004350953.1 | -
SLBSL: 3-sulfolactate bisulfite-lyase | 3-Sulfolactate <-> H+ + Pyruvate + Sulfite | cytoplasm | - | PA2G_RS14970 or WP_003101793.1 or PA2G_RS29790 or PA2G_RS24785 or WP_003110007.1 or WP_004350382.1 or WP_003112706.1 | -
HMR_6515: 3-Mercaptopyruvate:Cyanide Sulfurtransferase | 3-mercaptopyruvate + Sulfite -> Pyruvate + thiosulfate(2-) | cytoplasm | 2.8.1.2 | PA2G_RS22620 or WP_003103330.1 | -
AMTH3A3CPT: S-adenosyl-L-methionine:S-adenosyl-L-methionine 3-amino-3-carboxypropyltransferase | 3 S-Adenosyl-L-methionine <-> 3 5-Methylthioadenosine + 4 H+ + Nicotianamine | cytoplasm | - | PA2G_RS09335 or PA2G_RS06100 or WP_003106153.1 or PA2G_RS00160 | -
HSERTA: homoserine O-trans-acetylase | Acetyl-CoA + L-homoserine <-> O-Acetyl-L-homoserine + CoA | cytoplasm | 2.3.1.31 | WP_003084535.1 or PA2G_RS22055 or PA2G_RS28950 | -
HSST: homoserine O-succinyltransferase | L-homoserine + Succinyl-CoA -> CoA + O-Succinyl-L-homoserine | cytoplasm | 2.3.1.46 | WP_004352608.1 | -
SHSL4: O-succinylhomoserine lyase (elimination) | H2O + O-Succinyl-L-homoserine -> 2-Oxobutanoate + H+ + Ammonium + Succinate | cytoplasm | - | WP_004352339.1 | -
MCLOR: 3-Mercaptolactate:NAD+ Oxidoreductase | 3-Mercaptolactate + NAD+ <-> H+ + 3-mercaptopyruvate + NADH | cytoplasm | 1.1.1.27 | PA2G_RS07610 or PA2G_RS26515 | -
MCPST: 3-Mercaptopyruvate Sulfurtransferase | hydrogen cyanide + 3-mercaptopyruvate -> H+ + Pyruvate + thiocyanate | cytoplasm | 2.8.1.2 | PA2G_RS22620 or WP_003103330.1 | -
RE3009C | Phosphoadenosine phosphosulfate + Reduced thioredoxin -> 2 H+ + adenosine 3,5-bismonophosphate(4-) + Sulfite + Oxidized thioredoxin | cytoplasm | - | PA2G_RS03710 and PA2G_RS03710 | -
SERATi: Serine acetyltransferase (EC 2.3.1.30) | Acetyl-CoA + L-serine -> O-Acetyl-L-serine + CoA | cytoplasm | 2.3.1.30 | PA2G_RS06105 or WP_003100615.1 or WP_003106154.1 or PA2G_RS16765 or WP_004350984.1 | -
r0060: L-Serine Ammonia-Lyase Ec:4.3.1.17 | L-serine -> Ammonium + Pyruvate | cytoplasm | 4.3.1.17 | WP_003104839.1 or WP_003113084.1 or ((PA2G_RS07955 or PA2G_RS19090) and (PA2G_RS07955 or PA2G_RS19090)) | -

Genes: WP_003119172.1, PA2G_RS04925, PA2G_RS22275, WP_004352107.1, PA2G_RS03305, WP_004351582.1, PA2G_RS16925, PA2G_RS02735, PA2G_RS25210, PA2G_RS02745, PA2G_RS12955, WP_003090032.1, PA2G_RS08580, PA2G_RS09335, PA2G_RS06100, WP_003106153.1, PA2G_RS00160, PA2G_RS22110, WP_003117897.1, PA2G_RS31390, WP_003102419.1, PA2G_RS22105, WP_003100955.1, PA2G_RS03340, PA2G_RS03345, PA2G_RS22620, WP_003103330.1, WP_003084535.1, PA2G_RS22055, PA2G_RS28950, WP_004352608.1, PA2G_RS07610, PA2G_RS26515, PA2G_RS22860, WP_004352339.1, PA2G_RS25245, PA2G_RS04465, PA2G_RS03710, PA2G_RS06105, WP_003100615.1, WP_003106154.1, PA2G_RS16765, WP_004350984.1, WP_004350953.1, PA2G_RS14970, WP_003101793.1, PA2G_RS29790, PA2G_RS24785, WP_003110007.1, WP_004350382.1, WP_003112706.1, PA2G_RS16675, WP_003104839.1, WP_003113084.1, PA2G_RS07955, PA2G_RS19090